A KEGG organism pathway
Organism: Trichoderma reesei QM6a (Eukaryotes > Fungi > Ascomycetes > Sordariomycetes)
Derived from the reference map by orthology, which does not show that the pathway is active here.

## Genes
* TRIREDRAFT_121363: hypothetical protein [K18723]
* TRIREDRAFT_51455: hypothetical protein [K18655; EC 5.6.2.7]
* TRIREDRAFT_82668: hypothetical protein [K14298]
* TRIREDRAFT_52553: hypothetical protein [K14297]
* TRIREDRAFT_73570: hypothetical protein [K14319]
* TRIREDRAFT_108519: hypothetical protein [K10577]
* TRIREDRAFT_79891: nuclear pore complex, component sec13 [K14004]
* TRIREDRAFT_75758: hypothetical protein [K14301]
* TRIREDRAFT_53785: hypothetical protein [K14300]
* TRIREDRAFT_74851: hypothetical protein [K14299]
* TRIREDRAFT_68729: hypothetical protein [K25129]
* TRIREDRAFT_21924: hypothetical protein [K14306]
* TRIREDRAFT_40053: hypothetical protein [K14307]
* TRIREDRAFT_123598: hypothetical protein [K14308]
* TRIREDRAFT_66926: hypothetical protein [K14310]
* TRIREDRAFT_66881: hypothetical protein [K14311]
* TRIREDRAFT_68326: hypothetical protein [K14312]
* TRIREDRAFT_78753: hypothetical protein [K14309]
* TRIREDRAFT_80904: hypothetical protein [K14315]
* TRIREDRAFT_47600: hypothetical protein [K18725]
* TRIREDRAFT_21358: hypothetical protein [K18724]
* TRIREDRAFT_123951: ER membrane protein [K20724]
* TRIREDRAFT_69853: Hypothetical protein [K09291]
* TRIREDRAFT_21117: hypothetical protein [K15042]
* TRIREDRAFT_74318: hypothetical protein [K14293]
* TRIREDRAFT_80398: hypothetical protein [K18752]
* TRIREDRAFT_120152: hypothetical protein [K15436]
* TRIREDRAFT_23193: hypothetical protein [K20221]
* TRIREDRAFT_78158: hypothetical protein [K20222]
* TRIREDRAFT_76859: hypothetical protein [K20223]
* TRIREDRAFT_104161: hypothetical protein [K20224]
* TRIREDRAFT_64009: hypothetical protein [K25201]
* TRIREDRAFT_62120: hypothetical protein [K14290]
* TRIREDRAFT_73525: hypothetical protein [K18423]
* TRIREDRAFT_3892: hypothetical protein [K14288]
* TRIREDRAFT_77404: hypothetical protein [K14289]
* ran1 (TRIREDRAFT_75547): GTP-binding nuclear protein [K07936]
* tef1a (TRIREDRAFT_46958): translation elongation factor 1a [K03231]
* TRIREDRAFT_44488: hypothetical protein [K12882]
* TRIREDRAFT_66012: hypothetical protein [K12883]
* TRIREDRAFT_120081: hypothetical protein [K07562]
* TRIREDRAFT_43268: hypothetical protein [K12876]
* TRIREDRAFT_123690: hypothetical protein [K12877]
* TRIREDRAFT_22119: hypothetical protein [K13025; EC 5.6.2.7]
* TRIREDRAFT_107564: hypothetical protein [K14324]
* TRIREDRAFT_109560: hypothetical protein [K14325]
* TRIREDRAFT_110636: hypothetical protein [K12881]
* TRIREDRAFT_59105: hypothetical protein [K12881]
* TRIREDRAFT_82539: hypothetical protein [K14327]
* TRIREDRAFT_62821: hypothetical protein [K14328]
* TRIREDRAFT_53848: hypothetical protein [K14284]
* TRIREDRAFT_59836: hypothetical protein [K14285]
* TRIREDRAFT_21425: hypothetical protein [K12812; EC 5.6.2.7]
* TRIREDRAFT_2721: hypothetical protein [K13171]
* TRIREDRAFT_122384: hypothetical protein [K14294]
* TRIREDRAFT_54408: hypothetical protein [K12878]
* TRIREDRAFT_23181: hypothetical protein [K12879]
* TRIREDRAFT_21677: hypothetical protein [K13174]
* TRIREDRAFT_104707: hypothetical protein [K12880]

This pathway is Nucleocytoplasmic transport - Trichoderma reesei QM6a.
KEGG pathway tre03013
Class: Genetic Information Processing > Translation

The exchange of molecules between the nucleus and cytoplasm is mediated through nuclear pore complexes (NPCs) embedded in the nuclear envelope. The NPC is composed of highly conserved, distinct structural modules: the inner pore ring, the cytoplasmic and nuclear rings as well as the cytoplasmic filaments and the nuclear basket. Nuclear transport receptors (e.g. importins and exportins) mediate translocation of cargos through the NPC. Cargo proteins harbouring a nuclear export signal (NES) bind to exportins and Ran-GTP to form an export complex in the nucleoplasm. Nuclear export of bulk mRNA is provided by the non-karyopherin transport proteins TAP-p15 in a Ran-GTP-independent manner. Several EJC factors are known to function in mRNA export.
